Path2Models BMID000000142028: Atrazine degradation
Organism: Escherichia coli O157:H7 (strain TW14359 / EHEC)
1 reaction and 3 genes.
The model assigns no subsystems; reactions are grouped by the KEGG pathway of their KEGG reaction, so a group may be only a fragment of its pathway. Arrows are two-way because the pipeline did not curate directions.

1. Urea amidohydrolase (MNXR5297_i), EC 3.5.1.5
   2 H(+) + urea + H2O ⇌ CO(2) + 2 NH4(+)  (intracellular)
   Genes: ECSP_1249 or ECSP_1250 or ECSP_1251